One subsystem of Path2Models BMID000000141365, a genome-scale metabolic model of Marinomonas posidonica (strain CECT 7376 / NCIMB 14433 / IVIA-Po-181): 23 reactions and 34 genes.
The model assigns no subsystems; reactions are grouped by the KEGG pathway of their KEGG reaction, so a group may be only a fragment of its pathway. Arrows are two-way because the pipeline did not curate directions.

reaction | equation | compartment | EC | gene rule | PMID
(S)-3-Hydroxybutanoyl-CoA hydro-lyase | H2O + crotonoyl-CoA(4-) ⇌ (S)-3-hydroxybutanoyl-CoA(4-) | intracellular | 4.2.1.-, 4.2.1.116, 4.2.1.17, 4.2.1.55 | Mar181_0638 or Mar181_2192 or MetaCyc_GI6N_652_MONOMER or MetaCyc_GI6N_1076_MONOMER or MetaCyc_GI6N_2273_MONOMER or MetaCyc_GI6N_2458_MONOMER | -
(S)-3-Hydroxybutanoyl-CoA:NAD+ oxidoreductase | H(+) + NADH(2-) + acetoacetyl-CoA(4-) ⇌ (S)-3-hydroxybutanoyl-CoA(4-) + NAD(+) | intracellular | 1.1.1.157, 1.1.1.211, 1.1.1.35 | Mar181_2192 | -
(S)-3-Hydroxybutanoyl-CoA 3-epimerase | (R)-3-hydroxybutanoyl-CoA(4-) ⇌ (S)-3-hydroxybutanoyl-CoA(4-) | intracellular | 5.1.2.3 | Mar181_2192 or MetaCyc_GI6N_2270_MONOMER | -
(S)-3-Hydroxybutanoyl-CoA:NADP+ oxidoreductase | H(+) + acetoacetyl-CoA(4-) + NADPH ⇌ (S)-3-hydroxybutanoyl-CoA(4-) + NADP(+) | intracellular | 1.1.1.157, 1.1.1.35 | Mar181_2192 | -
Succinate-semialdehyde:NADP+ oxidoreductase | 2 H(+) + succinate(2-) + NADPH ⇌ 4-oxobutanoate + H2O + NADP(+) | intracellular | 1.2.1.16, 1.2.1.79 | Mar181_0038 or Mar181_1495 | -
R03545 | H(+) + butanal + NADPH ⇌ butan-1-ol + NADP(+) | intracellular | 1.1.1.- | - | -
R03544 | H(+) + NADH(2-) + butanal ⇌ butan-1-ol + NAD(+) | intracellular | 1.1.1.- | - | -
Succinate-semialdehyde:NAD+ oxidoreductase | 2 H(+) + NADH(2-) + succinate(2-) ⇌ 4-oxobutanoate + H2O + NAD(+) | intracellular | 1.2.1.16, 1.2.1.24 | Mar181_0038 or Mar181_1495 or MetaCyc_GI6N_38_MONOMER or MetaCyc_GI6N_1547_MONOMER | -
butanal:NAD+ oxidoreductase (CoA-acylating) | H(+) + NADH(2-) + butanoyl-CoA ⇌ butanal + CoA + NAD(+) | intracellular | 1.2.1.10, 1.2.1.57 | Mar181_0889 | -
butanal:NADP+ oxidoreductase (CoA-acylating) | H(+) + butanoyl-CoA + NADPH ⇌ butanal + CoA + NADP(+) | intracellular | 1.2.1.10, 1.2.1.57 | - | -
(R,R)-Butane-2,3-diol:NAD+ oxidoreductase | H(+) + NADH(2-) + (R)-acetoin ⇌ (R,R)-butane-2,3-diol + NAD(+) | intracellular | 1.1.1.4 | Mar181_1019 | -
(R)-Acetoin:NAD+ oxidoreductase | H(+) + NADH(2-) + butane-2,3-dione ⇌ (R)-acetoin + NAD(+) | intracellular | 1.1.1.303, 1.1.1.4, 1.1.1.5 | Mar181_1019 | -
Butanoyl-CoA:(acceptor) 2,3-oxidoreductase | H(+) + NADH(2-) + crotonoyl-CoA(4-) ⇌ butanoyl-CoA + NAD(+) | intracellular | 1.3.1.44, 1.3.8.1, 1.3.99.2 | - | -
Butanoyl-CoA:acetate CoA-transferase | acetyl-CoA(4-) + butyrate ⇌ butanoyl-CoA + acetate | intracellular | 2.8.3.8 | MetaCyc_GI6N_1043_MONOMER | -
4-aminobutanoate:2-oxoglutarate aminotransferase | 4-oxobutanoate + L-glutamate ⇌ 4-aminobutanoate + 2-oxoglutarate | intracellular | 2.6.1.19 | MetaCyc_GI6N_37_MONOMER | -
succinyl-CoA:acetoacetate CoA-transferase | acetoacetate + succinyl-CoA(5-) ⇌ acetoacetyl-CoA(4-) + succinate(2-) | intracellular | 2.8.3.5 | Mar181_1009 or Mar181_1010 | -
Acetyl-CoA:acetyl-CoA C-acetyltransferase | CoA + acetoacetyl-CoA(4-) ⇌ 2 acetyl-CoA(4-) | intracellular | 2.3.1.16, 2.3.1.9 | Mar181_1011 | -
(S)-3-hydroxy-3-methylglutaryl-CoA acetoacetate-lyase (acetyl-CoA-forming) | acetoacetate + acetyl-CoA(4-) ⇌ (3S)-3-hydroxy-3-methylglutaryl-CoA(5-) | intracellular | 4.1.3.4 | Mar181_2382 or MetaCyc_GI6N_2460_MONOMER | -
Acetyl-CoA:formate C-acetyltransferase | CoA + pyruvate ⇌ acetyl-CoA(4-) + formate | intracellular | 1.97.1.4, 2.3.1.54 | Mar181_0045 or Mar181_1270 or Mar181_1670 or Mar181_1671 | -
pyruvate:ferredoxin 2-oxidoreductase (CoA-acetylating) | H(+) + CO(2) + reduced ferredoxin + acetyl-CoA(4-) ⇌ CoA + oxidized ferredoxin + pyruvate | intracellular | 1.2.7.-, 1.2.7.1 | Mar181_0045 or Mar181_1270 or Mar181_1670 or Mar181_1671 | -
pyruvate:pyruvate acetaldehydetransferase (decarboxylating) | H(+) + 2 pyruvate ⇌ CO(2) + 2-acetyllactate | intracellular | 2.2.1.6, 4.1.3.18 | Mar181_2585 or Mar181_2586 or MetaCyc_GI6N_2672_MONOMER or MetaCyc_GI6N_2258_MONOMER or MetaCyc_GI6N_2673_MONOMER | -
Succinate:ubiquinone oxidoreductase | succinate(2-) + Ubiquinone ⇌ Ubiquinol + fumarate(2-) | intracellular | 1.3.5.1 | Mar181_1264 or Mar181_1265 or Mar181_1266 or Mar181_1267 or Mar181_1715 | -
(3R)-3-Hydroxybutanoyl-CoA hydro-lyase | H2O + crotonoyl-CoA(4-) ⇌ (R)-3-hydroxybutanoyl-CoA(4-) | intracellular | 1.1.1.36, 4.2.1.55 | - | -

Subsystem: Butanoate metabolism